One subsystem of AGORA2 Escherichia coli KTE168, a genome-scale metabolic model of Escherichia coli KTE168, version 2.01: 30 reactions and 44 genes.

- 5-Dehydro-D-gluconate + proton + Nicotinamide adenine dinucleotide phosphate - reduced <=> D-gluconate + Nicotinamide adenine dinucleotide phosphate in the cytosol. 5-dehydro-D-gluconate reductase (EC 1.1.1.69), no gene assigned.
- D-gluconate => 2-Dehydro-3-deoxy-D-gluconate + Water in the cytosol. Gluconate dehydratase (EC 4.2.1.39), encoded by WP_001273939.1.
- ATP + D-gluconate => 6-Phospho-D-gluconate + ADP + proton in the cytosol. gluconokinase (EC 2.7.1.12), encoded by (WP_000108320.1 or WKO_RS06075) or (WKO_RS06075 or WP_000108320.1).
- 6-Phospho-D-gluconate => 2-Dehydro-3-deoxy-D-gluconate 6-phosphate + Water in the cytosol. 6-phosphogluconate dehydratase (EC 4.2.1.12), encoded by 1169399.3.1972_2.peg.
- 2-Dehydro-3-deoxy-D-gluconate 6-phosphate => Glyceraldehyde 3-phosphate + Pyruvate in the cytosol. 2-dehydro-3-deoxy-phosphogluconate aldolase (EC 4.1.2.14), no gene assigned.
- 2-deoxy-D-ribose 5-phosphate(2-) <=> Acetaldehyde + Glyceraldehyde 3-phosphate in the cytosol. 2-Deoxy-D-ribose-5-phosphate acetaldehyde-lyase (EC 4.1.2.4), encoded by WKO_RS23605.
- Glyceraldehyde 3-phosphate + Sedoheptulose 7-phosphate <=> D-Erythrose 4-phosphate + D-Fructose 6-phosphate in the cytosol. Transaldolase (EC 2.2.1.2), encoded by 1169399.3.2627_41.peg or 1169399.3.51_41.peg.
- Sedoheptulose 1,7-bisphosphate <=> Dihydroxyacetone phosphate + D-Erythrose 4-phosphate in the cytosol. Sedoheptulose 1,7-bisphosphate D-glyceraldehyde-3-phosphate-lyase (EC 4.1.2.13), encoded by WKO_RS08860 or WKO_RS12885 or WP_000440772.1.
- D-Erythrose 4-phosphate + D-xylulose 5-phosphate(2-) <=> D-Fructose 6-phosphate + Glyceraldehyde 3-phosphate in the cytosol. Transketolase (EC 2.2.1.1), encoded by 1169399.3.2628_42.peg or 1169399.3.3125_42.peg or 1169399.3.4135_42.peg.
- proton + Thiamine diphosphate + D-xylulose 5-phosphate(2-) <=> alpha,beta-Dihydroxyethyl-ThDP + Glyceraldehyde 3-phosphate in the cytosol. D-xylulose-5-phosphate:thiamin diphosphate glycolaldehydetransferase, encoded by WP_000006816.1.
- alpha-D-Ribose 5-phosphate + D-xylulose 5-phosphate(2-) <=> Glyceraldehyde 3-phosphate + Sedoheptulose 7-phosphate in the cytosol. Transketolase (EC 2.2.1.1), encoded by 1169399.3.2628_42.peg or 1169399.3.3125_42.peg or 1169399.3.4135_42.peg.
- ATP + Sedoheptulose 7-phosphate => ADP + proton + Sedoheptulose 1,7-bisphosphate in the cytosol. ATPSedoheptulose 7-phosphate 1-phosphotransferase (EC 2.7.1.11), encoded by WKO_RS03485.
- 6-Phospho-D-gluconate + Nicotinamide adenine dinucleotide phosphate => Carbon dioxide + Nicotinamide adenine dinucleotide phosphate - reduced + D-ribulose 5-phosphate(2-) in the cytosol. Phosphogluconate Dehydrogenase (EC 1.1.1.351, 1.1.1.44), encoded by 1169399.3.2213_18.peg.
- D-ribulose 5-phosphate(2-) <=> D-xylulose 5-phosphate(2-) in the cytosol. Ribulose 5-Phosphate 3-Epimerase (EC 5.1.3.1), encoded by (WKO_RS06365 or WP_000816280.1) or (WKO_RS13170 or WP_001028394.1).
- alpha-D-Ribose 5-phosphate <=> D-ribulose 5-phosphate(2-) in the cytosol. Ribose-5-Phosphate Isomerase (EC 5.3.1.6), encoded by 1169399.3.4437_40.peg.
- ATP + 2-deoxy-D-ribose => 2-deoxy-D-ribose 5-phosphate(2-) + ADP + proton in the cytosol. Deoxyribokinase (EC 2.7.1.15), encoded by WP_001361088.1 or WP_000196715.1 or WKO_RS04335 or WKO_RS05520 or WP_000350265.1.
- 2-Deoxy-D-ribose 1-phosphate <=> 2-deoxy-D-ribose 5-phosphate(2-) in the cytosol. 2-Deoxy-D-Ribose 1-Phosphate 1, 5-Phosphomutase Ec:5.4.2.7, encoded by (WP_000816471.1 or WP_000090646.1 or WKO_RS23595) or WKO_RS02170.
- D-Glucose 6-phosphate + Nicotinamide adenine dinucleotide phosphate => 6-phospho-D-glucono-1,5-lactone + proton + Nicotinamide adenine dinucleotide phosphate - reduced in the cytosol. glucose 6-phosphate dehydrogenase, encoded by WP_000301727.1 or WKO_RS14380.
- 6-phospho-D-glucono-1,5-lactone + Water => 6-Phospho-D-gluconate + proton in the cytosol. 6-Phosphogluconolactonase (EC 3.1.1.31), encoded by 1169399.3.890_32.peg.
- D-glucose [periplasm] + Water [periplasm] + Ubiquinone-8 [cytosol] => D-gluconate [periplasm] + proton [periplasm] + Ubiquinol-8 [cytosol]. Glucose dehydrogenase (ubiquinone-8 as acceptor), periplasmatic, no gene assigned.
- beta D-glucose + Menaquinone 8 <=> Gluconolactone + Menaquinol 8 in the cytosol. beta-D-Glucose:quinone 1-oxoreductase (menaquinone), encoded by 1169399.3.172_17.peg.
- beta D-glucose + Ubiquinone-8 => Gluconolactone + Ubiquinol-8 in the cytosol. beta-D-Glucose:quinone 1-oxoreductase (ubiquinone), irreversible, encoded by 1169399.3.172_17.peg.
- Sedoheptulose + ATP <=> Sedoheptulose 1-phosphate + ADP + proton in the cytosol. ATP:Sedoheptulose 1-Phosphotransferase (EC 2.7.1.3), encoded by WKO_RS03165.
- 5-Dehydro-D-gluconate + proton + Nicotinamide adenine dinucleotide - reduced <=> L-Idonate + Nicotinamide adenine dinucleotide in the cytosol. L-idonate 5-dehydrogenase (EC 1.1.1.264), no gene assigned.
- alpha-D-Ribose 1-phosphate <=> alpha-D-Ribose 5-phosphate in the cytosol. Phosphopentomutase (EC 5.4.2.-, 5.4.2.2, 5.4.2.7), encoded by (WKO_RS23595 or WP_000816471.1 or WP_000090646.1) or (WP_000775770.1 or WKO_RS16525) or WKO_RS02170.
- ATP + alpha-D-Ribose 5-phosphate <=> AMP + proton + 5-Phospho-alpha-D-ribose 1-diphosphate in the cytosol. Phosphoribosylpyrophosphate Synthetase (EC 2.7.6.1), encoded by WP_001298109.1 or WKO_RS17070.
- ATP + D-ribose => ADP + proton + alpha-D-Ribose 5-phosphate in the cytosol. Ribokinase (EC 2.7.1.15), encoded by WP_000350265.1 or WKO_RS04335 or WKO_RS05520 or WP_001361088.1 or WP_000196715.1.
- ATP + D-ribulose => ADP + proton + D-ribulose 5-phosphate(2-) in the cytosol. D-Ribulokinase (EC 2.7.1.47), encoded by (WP_000951865.1 or WKO_RS23190) or (WKO_RS12850 or WP_001195616.1).
- ATP + L-Ribulose => ADP + proton + L-Ribulose 5-phosphate in the cytosol. L-ribulokinase (L-ribulose) (EC 2.7.1.16), encoded by WKO_RS23190 or WP_000951865.1.
- ATP + D-xylulose => ADP + proton + D-xylulose 5-phosphate(2-) in the cytosol. Xylulokinase (EC 2.7.1.17), encoded by WKO_RS05260.

Genes: WP_001361088.1, WP_000196715.1, WKO_RS04335, WKO_RS05520, WP_000350265.1, WKO_RS23605, 1169399.3.1972_2.peg, WKO_RS08860, WKO_RS12885, WP_000440772.1, WP_000301727.1, WKO_RS14380, WP_001273939.1, 1169399.3.2213_18.peg, WP_000108320.1, WKO_RS06075, 1169399.3.172_17.peg, WKO_RS03165, WKO_RS03485, 1169399.3.890_32.peg, WKO_RS23595, WP_000816471.1, WP_000090646.1, WP_000775770.1, WKO_RS16525, WKO_RS02170, WP_001298109.1, WKO_RS17070, WP_000951865.1, WKO_RS23190, WKO_RS12850, WP_001195616.1, WKO_RS06365, WP_000816280.1, WKO_RS13170, WP_001028394.1, 1169399.3.4437_40.peg, 1169399.3.2627_41.peg, 1169399.3.51_41.peg, WP_000006816.1, 1169399.3.2628_42.peg, 1169399.3.3125_42.peg, 1169399.3.4135_42.peg, WKO_RS05260

Subsystem: Pentose phosphate pathway